Path2Models BMID000000142326: Atrazine degradation
Organism: Natronococcus occultus SP4
1 reaction and 3 genes.
The model assigns no subsystems; reactions are grouped by the KEGG pathway of their KEGG reaction, so a group may be only a fragment of its pathway. Arrows are two-way because the pipeline did not curate directions.

- 2 H(+) + urea + H2O <-> CO(2) + 2 NH4(+) in the intracellular. Urea amidohydrolase (EC 3.5.1.5), encoded by NATOC_RS07070 [Natoc_1481] or ureC [Natoc_1482] or NATOC_RS07080 [Natoc_1483]. KEGG R00131.

Genes: NATOC_RS07070, ureC, NATOC_RS07080